One subsystem of Lactobacillus salivarius strain KLW001 (Tjmoutinho/Lactobacillus), a genome-scale metabolic model of Ligilactobacillus salivarius: 18 reactions and 5 genes.
The model file names no subsystems; reactions are grouped by the subsystem or pathway that their identifiers have in BiGG, VMH, KEGG or MetaCyc, so a group may be only a fragment of its pathway.

reaction | equation | compartment | EC | gene rule | PMID
Dodecanoyl-[acyl-carrier protein]:malonyl-CoA C-acyltransferase(decarboxylating, oxoacyl- and enoyl-reducing) | NADH + 2 H+ + (2E)-Dodecenoyl-[acp] → NAD + Dodecanoyl-ACP | cytosol | 1.3.1.9, 2.3.1.86 | 1624__SBML_DOTJSBML_DOT__peg_._941 | -
dodecanoyl-[acyl-carrier-protein]:malonyl-[acyl-carrier-protein] C-acyltransferase (decarboxylating) | Dodecanoyl-ACP + Malonyl-acyl-carrierprotein- → CO2 + 3-oxotetradecanoyl-acp + ACP | cytosol | 2.3.1.179, 2.3.1.180, 2.3.1.41 | (1624__SBML_DOTJSBML_DOT__peg_._1114 or 1624__SBML_DOTJSBML_DOT__peg_._931) and 1624__SBML_DOTJSBML_DOT__peg_._935 | -
[Acyl-carrier-protein] acetyltransferase | CoA + H+ + hexadecanoyl-acp ⇌ Palmitoyl-CoA + ACP | cytosol | - | 1624__SBML_DOTJSBML_DOT__peg_._933 | -
Malonyl-CoA:[acyl-carrier-protein] S-malonyltransferase | H+ + Malonyl-CoA + ACP ⇌ CoA + Malonyl-acyl-carrierprotein- | cytosol | 2.3.1.39, 2.3.1.85, 2.3.1.86 | 1624__SBML_DOTJSBML_DOT__peg_._933 | -
butyryl-[acyl-carrier protein]:malonyl-[acyl-carrier-protein] C-acyltransferase (decarboxylating) | Butyryl-ACP + Malonyl-acyl-carrierprotein- → CO2 + 3-Oxohexanoyl-[acp] + ACP | cytosol | 2.3.1.179, 2.3.1.180, 2.3.1.41 | (1624__SBML_DOTJSBML_DOT__peg_._1114 or 1624__SBML_DOTJSBML_DOT__peg_._931) and 1624__SBML_DOTJSBML_DOT__peg_._935 | -
acetyl-CoA:[acyl-carrier-protein] S-acetyltransferase | Acetyl-CoA + ACP ⇌ CoA + Acetyl-ACP | cytosol | 2.3.1.179, 2.3.1.180, 2.3.1.38 | (1624__SBML_DOTJSBML_DOT__peg_._1114 or 1624__SBML_DOTJSBML_DOT__peg_._931) and 1624__SBML_DOTJSBML_DOT__peg_._935 | -
Acyl-[acyl-carrier-protein]:malonyl-[acyl-carrier-protein] C-acyltransferase (decarboxylating) | Malonyl-acyl-carrierprotein- + Acetyl-ACP → CO2 + Acetoacetyl-ACP + ACP | cytosol | 2.3.1.179, 2.3.1.180, 2.3.1.41 | (1624__SBML_DOTJSBML_DOT__peg_._1114 or 1624__SBML_DOTJSBML_DOT__peg_._931) and 1624__SBML_DOTJSBML_DOT__peg_._935 | -
hexanoyl-[acyl-carrier protein]:malonyl-[acyl-carrier-protein] C-acyltransferase (decarboxylating) | H+ + Hexanoyl-ACP + Malonyl-acyl-carrierprotein- → CO2 + 3-oxooctanoyl-acp + ACP | cytosol | 2.3.1.179, 2.3.1.180, 2.3.1.41 | (1624__SBML_DOTJSBML_DOT__peg_._1114 or 1624__SBML_DOTJSBML_DOT__peg_._931) and 1624__SBML_DOTJSBML_DOT__peg_._935 | -
Decanoyl-[acyl-carrier protein]:malonyl-[acyl-carrier-protein] C-acyltransferase (decarboxylating) | Decanoyl-ACP + Malonyl-acyl-carrierprotein- → CO2 + 3-oxododecanoyl-acp + ACP | cytosol | 2.3.1.179, 2.3.1.180, 2.3.1.41 | (1624__SBML_DOTJSBML_DOT__peg_._1114 or 1624__SBML_DOTJSBML_DOT__peg_._931) and 1624__SBML_DOTJSBML_DOT__peg_._935 | -
Tetradecanoyl-[acyl-carrier protein]:malonyl-[acyl-carrier-protein] C-acyltransferase (decarboxylating) | Myristoyl-ACP + Malonyl-acyl-carrierprotein- → CO2 + 3-oxohexadecanoyl-acp + ACP | cytosol | 2.3.1.179, 2.3.1.180, 2.3.1.41 | (1624__SBML_DOTJSBML_DOT__peg_._1114 or 1624__SBML_DOTJSBML_DOT__peg_._931) and 1624__SBML_DOTJSBML_DOT__peg_._935 | -
Octanoyl-[acyl-carrier protein]:malonyl-[acyl-carrier-protein] C-acyltransferase (decarboxylating) | Octanoyl-ACP + Malonyl-acyl-carrierprotein- → CO2 + 3-oxodecanoyl-acp + ACP | cytosol | 2.3.1.179, 2.3.1.180, 2.3.1.41 | (1624__SBML_DOTJSBML_DOT__peg_._1114 or 1624__SBML_DOTJSBML_DOT__peg_._931) and 1624__SBML_DOTJSBML_DOT__peg_._935 | -
Decanoyl-[acyl-carrier protein]:malonyl-CoA C-acyltransferase(decarboxylating, oxoacyl- and enoyl-reducing) | NADH + 2 H+ + (2E)-Decenoyl-[acp] → NAD + Decanoyl-ACP | cytosol | 1.3.1.9, 2.3.1.86 | 1624__SBML_DOTJSBML_DOT__peg_._941 | -
Butyryl-[acyl-carrier protein]:malonyl-CoA C-acyltransferase(decarboxylating, oxoacyl- and enoyl-reducing) | NADH + 2 H+ + But-2-enoyl-[acyl-carrier protein] → NAD + Butyryl-ACP | cytosol | 1.3.1.9, 2.3.1.86 | 1624__SBML_DOTJSBML_DOT__peg_._941 | -
rxn07579 | NADH + H+ + (2E)-Octadecenoyl-[acp] ⇌ NAD + Stearoyl-[acyl-carrier protein] | cytosol | 1.3.1.-, 1.3.1.9 | 1624__SBML_DOTJSBML_DOT__peg_._941 | -
Octanoyl-[acyl-carrier protein]:malonyl-CoA C-acyltransferase(decarboxylating, oxoacyl- and enoyl-reducing) | NADH + H+ + (2E)-Octenoyl-[acp] → NAD + Octanoyl-ACP | cytosol | 1.3.1.9, 2.3.1.86 | 1624__SBML_DOTJSBML_DOT__peg_._941 | -
Hexadecanoyl-[acyl-carrier protein]:malonyl-CoA C-acyltransferase(decarboxylating, oxoacyl- and enoyl-reducing) | NADH + H+ + (2E)-Hexadecenoyl-[acp] → NAD + hexadecanoyl-acp | cytosol | 1.3.1.9, 2.3.1.86 | 1624__SBML_DOTJSBML_DOT__peg_._941 | -
Tetradecanoyl-[acyl-carrier protein]:malonyl-CoA C-acyltransferase(decarboxylating, oxoacyl- and enoyl-reducing) | NADH + 2 H+ + (2E)-Tetradecenoyl-[acp] → NAD + Myristoyl-ACP | cytosol | 1.3.1.9, 2.3.1.86 | 1624__SBML_DOTJSBML_DOT__peg_._941 | -
Hexanoyl-[acyl-carrier protein]:malonyl-CoA C-acyltransferase(decarboxylating, oxoacyl- and enoyl-reducing) | NADH + H+ + (2E)-Hexenoyl-[acp] → NAD + Hexanoyl-ACP | cytosol | 1.3.1.9, 2.3.1.86 | 1624__SBML_DOTJSBML_DOT__peg_._941 | -

Subsystem: Fatty acid biosynthesis